Cardiolipin Biosynthesis CL(i-13:0/i-19:0/i-24:0/a-25:0) (SMP0059489, PW060428)

Organism: Homo sapiens
Category: Disease

Summary:
Cardiolipin (CL) is an important component of the inner mitochondrial membrane where it constitutes about 20% of the total lipid composition. It is essential for the optimal function of numerous enzymes that are involved in mitochondrial energy metabolism. (Wikipedia) Cardiolipin biosynthesis occurs mainly in the mitochondria, but there also exists an alternative synthesis route for CDP-diacylglycerol that takes place in the endoplasmic reticulum. This second route may supplement this pathway. All membrane-localized enzymes are coloured dark green in the image. First, dihydroxyacetone phosphate (or glycerone phosphate) from glycolysis is used by the cytosolic enzyme glycerol-3-phosphate dehydrogenase [NAD(+)] to synthesize sn-glycerol 3-phosphate. Second, the mitochondrial outer membrane enzyme glycerol-3-phosphate acyltransferase esterifies an acyl-group to the sn-1 position of sn-glycerol 3-phosphate to form 1-acyl-sn-glycerol 3-phosphate (lysophosphatidic acid or LPA). Third, the enzyme 1-acyl-sn-glycerol-3-phosphate acyltransferase converts LPA into phosphatidic acid (PA or 1,2-diacyl-sn-glycerol 3-phosphate) by esterifying an acyl-group to the sn-2 position of the glycerol backbone. PA is then transferred to the inner mitochondrial membrane to continue cardiolipin synthesis. Fourth, magnesium-dependent phosphatidate cytidylyltransferase catalyzes the conversion of PA into CDP-diacylglycerol. Fifth, CDP-diacylglycerol--glycerol-3-phosphate 3-phosphatidyltransferase synthesizes phosphatidylglycerophosphate (PGP). Sixth, phosphatidylglycerophosphatase and protein-tyrosine phosphatase dephosphorylates PGP to form phosphatidylglycerol (PG). Last, cardiolipin synthase catalyzes the synthesis of cardiolipin by transferring a phosphatidyl group from a second CDP-diacylglycerol to PG. It requires a divalent metal cation cofactor. Newly synthesized cardiolipins undergo remodeling, a process carried out by the enzyme tafazzin. A mutated tafazzin gene disrupts this post-synthetic remodeling and causes Barth syndrome (BTHS), an X-linked human disease (PMID: 16973164). BTHS patients seem to lack acyl specificity and consequently, many potential cardiolipin species can exist (PMID: 16226238).

Reactions and transport:
1. NADH + Dihydroxyacetone phosphate + Hydrogen Ion => NAD + Glycerol 3-phosphate; enzyme: Glycerol-3-phosphate dehydrogenase [NAD(+)], cytoplasmic (GPD1)
2. Isotridecanoyl-CoA + Glycerol 3-phosphate => Coenzyme A + LPA(i-13:0/0:0); enzyme: Glycerol-3-phosphate acyltransferase 1, mitochondrial (GPAM)
3. LPA(i-13:0/0:0) + Isononadecanoyl-CoA => Coenzyme A + PA(i-13:0/i-19:0); enzyme: 1-acyl-sn-glycerol-3-phosphate acyltransferase epsilon (AGPAT5)
4. Cytidine triphosphate + PA(i-13:0/i-19:0) => CDP-DG(i-13:0/i-19:0) + Pyrophosphate; enzyme: Phosphatidate cytidylyltransferase 2 (CDS2); EC 2.7.7.41
5. CDP-DG(i-13:0/i-19:0) + Glycerol 3-phosphate => PGP(i-13:0/i-19:0) + Cytidine monophosphate; enzyme: CDP-diacylglycerol--glycerol-3-phosphate 3-phosphatidyltransferase, mitochondrial (PGS1); EC 2.7.8.5
6. PGP(i-13:0/i-19:0) + Water => PG(i-13:0/i-19:0) + Phosphate; enzyme: Phosphatidylglycerophosphatase and protein-tyrosine phosphatase 1 (PTPMT1)
7. CDP-DG(i-24:0/a-25:0) + PG(i-13:0/i-19:0) => Cytidine monophosphate + CL(i-13:0/i-19:0/i-24:0/a-25:0); enzyme: Cardiolipin synthase (CRLS1)

Linked pathways:
Glycolysis via Dihydroxyacetone phosphate

Proteins:
Phosphatidate cytidylyltransferase 2 (CDS2, O95674); Cardiolipin synthase (CRLS1, Q9UJA2); CDP-diacylglycerol--glycerol-3-phosphate 3-phosphatidyltransferase, mitochondrial (PGS1, Q32NB8); Glycerol-3-phosphate acyltransferase 1, mitochondrial (GPAM, Q9HCL2); Glycerol-3-phosphate dehydrogenase [NAD(+)], cytoplasmic (GPD1, P21695); Phosphatidylglycerophosphatase and protein-tyrosine phosphatase 1 (PTPMT1, Q8WUK0); 1-acyl-sn-glycerol-3-phosphate acyltransferase epsilon (AGPAT5, Q9NUQ2)

Metabolites:
CDP-DG(i-13:0/i-19:0); CDP-DG(i-24:0/a-25:0); CL(i-13:0/i-19:0/i-24:0/a-25:0); Coenzyme A; Cytidine monophosphate; Cytidine triphosphate; Dihydroxyacetone phosphate; Glycerol 3-phosphate; Hydrogen Ion; Isononadecanoyl-CoA; Isotridecanoyl-CoA; LPA(i-13:0/0:0); NAD; NADH; PA(i-13:0/i-19:0); PG(i-13:0/i-19:0); PGP(i-13:0/i-19:0); Phosphate; Pyrophosphate; Water

References:
PMID 16678169, PMID 21173190, PMID 22409430, PMID 18238778, PMID 16460752, PMID 24549054, PMID 7772607, PMID 14702039, PMID 17974005